Pathway: Teichoic acid biosynthesis - Burkholderia pseudomallei MSHR511
KEGG pathway bpsm00552
Organism: Burkholderia pseudomallei MSHR511 (Prokaryotes > Bacteria > Betaproteobacteria > Burkholderia)
Projected from a reference pathway through KEGG orthologs, so not all of it need apply to this organism.
Class: Metabolism > Glycan biosynthesis and metabolism

Teichoic acids (TAs) are a class of cell surface glycopolymers found in the cell wall of Gram-positive bacteria. They are anionic polymers consisting of glycerol phosphate (GroP) or ribitol phosphate (RboP) repeat units linked by phosphodiester bonds. There are two types of teichoic acids: wall teichoic acid (WTA), which is attached to peptidoglycan by a disaccharide linkage unit, and lipoteichoic acid (LTA), which is attached to the plasma membrane by the Glc-DAG anchor. The repat units of both WTA and LTA may further be modified by glycosyl residues and/or D-alanine esters, generating structural variations.

## Reactions
  di-trans,poly-cis-Undecaprenyl diphosphate => di-trans,poly-cis-Undecaprenyl phosphate. di-trans,poly-cis-Undecaprenyl diphosphate + H2O <=> di-trans,poly-cis-Undecaprenyl phosphate + Orthophosphate (R05627, EC 3.6.1.27). Catalysed by undecaprenyl-diphosphatase: BBQ_1981, uppP (BBQ_670); undecaprenyl-diphosphatase: BBQ_3726.
